One subsystem of Generic genome-scale metabolic model of Homo sapiens (vttresearch/Comp2GPR), a genome-scale metabolic model of Homo sapiens: 39 reactions and 20 genes.
The model file names no subsystems; reactions are grouped by the subsystem or pathway that their identifiers have in BiGG, VMH, KEGG or MetaCyc, so a group may be only a fragment of its pathway.

1. Hydroxysteroid (17-Beta) Dehydrogenase 4
   (24R,25R)3alpha,7alpha,24-trihydroxy-5beta-cholestanoyl-CoA + 2 H+ + 2 NADPH + O2 → 3alpha,7alpha-dihydroxy-5beta-cholest-24-enoyl-CoA + 3 H2O + 2 NADP+  (peroxisome)
   Genes: HSD17B4
   MetaNetX MNXR100718

2. Peroxisomal Thiolase 2, EC 2.7.7.4
   7 3alpha,7alpha-dihydroxy-5beta-cholest-24-enoyl-CoA + 3 CO2 + 8 CoA + 2 H2O → 8 propanoyl-CoA + 7 chenodeoxyglycocholoyl-CoA  (peroxisome)
   Genes: SCP2
   Evidence: PMID 1703300
   MetaNetX MNXR104295

3. bile acid-CoA: amino acid N-acyltransferase, EC 2.3.1.65
   glycine + chenodeoxyglycocholoyl-CoA → CoA + glycochenodeoxycholate  (peroxisome)
   Genes: BAAT
   MetaNetX MNXR96204

4. 5-Beta-Cytochrome P450, Family 27, Subfamily A, Polypeptide 1, EC 1.14.15.15
   5beta-cholestane-3alpha,7alpha,26-triol + H+ + NADPH + O2 → 3alpha,7alpha-dihydroxy-5beta-cholestan-26-al + 2 H2O + NADP+  (mitochondria)
   Genes: CYP27A1
   MetaNetX MNXR102269

5. Cytochrome P450, Family 46, Subfamily A, Polypeptide 1, EC 1.14.14.25
   cholesterol + H+ + NADPH + O2 → 24-hydroxycholesterol + H2O + NADP+  (endoplasmic reticulum)
   Genes: CYP46A1
   MetaNetX MNXR189768

6. Oxysterol 7-Alpha-Hydroxylase, EC 1.14.15.15
   24-hydroxycholesterol + H+ + NADPH + O2 → cholest-5-ene-3beta,7alpha,24(S)-triol + H2O + NADP+  (endoplasmic reticulum)
   Genes: CYP39A1
   MetaNetX MNXR189766

7. Oxysterol 7Alpha-Hydroxylase, EC 1.14.14.29
   26-hydroxycholesterol + H+ + NADPH + O2 → cholest-5-ene-3beta,7alpha,27-triol + H2O + NADP+  (endoplasmic reticulum)
   Genes: CYP7B1
   MetaNetX MNXR102296

8. cytochrome P450 (cholesterol), EC 1.14.14.23
   cholesterol + H+ + NADPH + O2 → 7alpha-hydroxycholesterol + H2O + NADP+  (endoplasmic reticulum)
   Genes: CYP7A1
   Evidence: PMID 1591235, 2106520, 7288293
   Rhea 21812; KEGG R01463; MetaNetX MNXR102294

9. 7alpha-Hydroxycholesterol:NAD+ 3-oxidoreductase, EC 1.1.1.181
   7alpha-hydroxycholesterol + NAD+ → 7alpha-hydroxycholest-4-en-3-one + H+ + NADH  (endoplasmic reticulum)
   Genes: HSD3B7
   Rhea 11897, 11896; KEGG R04263; MetaNetX MNXR100731

10. cytochrome P450, EC 1.14.14.139
   7alpha-hydroxycholest-4-en-3-one + H+ + NADPH + O2 → 7alpha,12alpha-dihydroxycholest-4-en-3-one + H2O + NADP+  (endoplasmic reticulum)
   Genes: CYP8B1
   Evidence: PMID 1591235, 6806291
   Rhea 46753, 46752; KEGG R04826; MetaNetX MNXR145873

11. cytochrome P450 (7alpha-hydroxycholest-4-en-3-one), EC 1.14.14.139
   7alpha-hydroxycholest-4-en-3-one + H+ + NADH + O2 → 7alpha,12alpha-dihydroxycholest-4-en-3-one + H2O + NAD+  (endoplasmic reticulum)
   Genes: CYP8B1
   MetaNetX MNXR102298

12. Cholest-5-ene-3beta,7alpha-diol:NAD+ 3-oxidoreductase, EC 1.1.1.181
   7alpha-hydroxycholesterol + NADP+ → 7alpha-hydroxycholest-4-en-3-one + H+ + NADPH  (endoplasmic reticulum)
   Genes: HSD3B7
   Evidence: PMID 12679481
   Rhea 11896; KEGG R04264; MetaNetX MNXR100732

13. 7alpha-Hydroxy-5beta-cholestan-3-one:NADP+ delta4-oxidoreductase, EC 1.3.1.3, 1.3.99.6
   7alpha,12alpha-dihydroxycholest-4-en-3-one + H+ + NADPH → 7alpha,12alpha-dihydroxy-5beta-cholestan-3-one + NADP+  (cytosol)
   Genes: AKR1D1
   Evidence: PMID 7508385
   Rhea 46633, 46632; KEGG R04817; MetaNetX MNXR148985

14. aldo-keto reductase, EC 1.1.1.50
   7alpha,12alpha-dihydroxy-5beta-cholestan-3-one + H+ + NADH → 5beta-cholestan-3alpha,7alpha,12alpha-triol + NAD+  (cytosol)
   Genes: AKR1C4
   Evidence: PMID 1591235, 3459552
   KEGG R04824; MetaNetX MNXR109142, MNXR95669

15. cytochrome P450 (5beta-cholestan-3alpha,7alpha,12alpha-triol), EC 1.14.15.15
   5beta-cholestan-3alpha,7alpha,12alpha-triol + H+ + NADPH + O2 → 5beta-cholestane-3alpha,7alpha,12alpha,26-tetrol + H2O + NADP+  (mitochondria)
   Genes: CYP27A1
   Evidence: PMID 1708392, 2019602, 9660774
   Rhea 14373; KEGG R04807; MetaNetX MNXR102264, MNXR109131

16. cytochrome P450 (5beta-cholestane-3alpha,7alpha,12alpha,26-tetrol), EC 1.14.15.15
   5beta-cholestane-3alpha,7alpha,12alpha,26-tetrol + NAD+ → 3alpha,7alpha,12alpha-trihydroxy-5beta-cholestan-26-al + H+ + NADH  (mitochondria)
   Genes: CYP27A1
   Rhea 40231; KEGG R03507; MetaNetX MNXR102265

17. cytochrome P450 (3alpha,7alpha,12alpha-trihydroxy-5beta-cholestan-26-al), EC 1.14.15.15
   3alpha,7alpha,12alpha-trihydroxy-5beta-cholestan-26-al + NADH + O2 → 3alpha,7alpha,12alpha-trihydroxy-5beta-cholestanate + H2O + NAD+  (mitochondria)
   Genes: CYP27A1

18. 3alpha,7alpha-Dihydroxy-5beta-cholestanate:CoA ligase (AMP-forming), EC 6.2.1.7
   3alpha,7alpha,12alpha-trihydroxy-5beta-cholestanate [cytosol] ⇌ 3alpha,7alpha,12alpha-trihydroxy-5beta-cholestanate [mitochondria]
   Genes: SLC27A5 or SLC27A2
   Evidence: PMID 12543708
   Rhea 21776; KEGG R04507; MetaNetX MNXR105206, MNXR108935

19. cytochrome P450 (3alpha,7alpha,12alpha-trihydroxy-5beta-cholestan-26-al), EC 1.14.15.15
   3alpha,7alpha,12alpha-trihydroxy-5beta-cholestan-26-al + NADPH + O2 → 3alpha,7alpha,12alpha-trihydroxy-5beta-cholestanate + H2O + NADP+  (mitochondria)
   Genes: CYP27A1
   Evidence: PMID 1708392, 9660774
   Rhea 34627; KEGG R08761; MetaNetX MNXR102266, MNXR124731

20. 3alpha,7alpha,12alpha-trihydroxy-5beta-cholestanoate:CoA ligase (AMP-forming), EC 6.2.1.7
   3alpha,7alpha,12alpha-trihydroxy-5beta-cholestanate + ATP + CoA → 25(R)THCA-CoA + AMP + PPi  (endoplasmic reticulum)
   Genes: SLC27A5 or SLC27A2
   Evidence: PMID 10198260, 3183523, 8301225
   Rhea 22976; KEGG R08733; MetaNetX MNXR189012

21. alpha-methylacyl-CoA racemase, EC 5.1.99.4
   25(R)THCA-CoA → 25(S)THCA-CoA  (endoplasmic reticulum)
   Genes: AMACR
   Rhea 40455; KEGG R08734; MetaNetX MNXR112240

22. 3alpha,7alpha,12alpha-trihydroxy-5beta-cholestanoate:CoA ligase (AMP-forming), EC 6.2.1.7
   3alpha,7alpha,12alpha-trihydroxy-5beta-cholestanate + ATP + CoA → 25(R)THCA-CoA + AMP + PPi  (peroxisome)
   Genes: SLC27A5 or SLC27A2
   Rhea 22976; KEGG R08733; MetaNetX MNXR189012

23. 3alpha,7alpha,12alpha-trihydroxy-5beta-cholestan-26-oyl-CoA 25-epimerase, EC 5.1.99.4
   25(R)THCA-CoA → 25(S)THCA-CoA  (peroxisome)
   Genes: AMACR
   Evidence: PMID 11864182, 11060344, 10709654, 11060344, 11060344
   Rhea 40456, 40455; KEGG R08734; MetaNetX MNXR112240

24. acyl-CoA oxidase (25(S)THCA-CoA), EC 1.3.3.6, 1.17.99.-
   25(S)THCA-CoA + FADH2 + O2 → 3alpha,7alpha,12alpha-trihydroxy-5beta-cholest-24-enoyl-CoA + FAD + 2 H2O  (peroxisome)
   Genes: ACOX3 or ACOX1
   Evidence: PMID 11356170, 8943006
   MetaNetX MNXR95390

25. 3alpha,7alpha,12alpha-trihydroxy-5beta-cholestanoate:CoA ligase (AMP-forming), EC 6.2.1.7
   3alpha,7alpha,12alpha-trihydroxy-5beta-cholestanate + ATP + CoA → 25(R)THCA-CoA + AMP + PPi  (cytosol)
   Genes: SLC27A5 or SLC27A2
   Evidence: PMID 10479480, 10749848, 11980911
   Rhea 22976; KEGG R08733; MetaNetX MNXR189012

26. propanoyl-CoA C-acyltransferase, EC 2.3.1.176, 2.3.1.16
   3alpha,7alpha,12alpha-trihydroxy-5beta-24-oxocholestanoyl-CoA + CoA → choloyl-CoA + propanoyl-CoA  (peroxisome)
   Genes: ACAA1 or SCP2 or MYO5B
   Evidence: PMID 1121274, 11356164, 6378901
   Rhea 16865; KEGG R03719; MetaNetX MNXR146395

27. bile acid-CoA: amino acid N-acyltransferase, EC 2.3.1.65
   choloyl-CoA + glycine → CoA + glycocholate  (peroxisome)
   Genes: BAAT
   Rhea 14001; KEGG R03718; MetaNetX MNXR148313

28. Choloyl-CoA:glycine N-choloyltransferase, EC 2.3.1.65
   choloyl-CoA + taurine → CoA + taurocholate  (peroxisome)
   Genes: BAAT
   Evidence: PMID 10884298, 12239217, 12543708, 15026425, 3741411, 6884990
   Rhea 47100; KEGG R03720; MetaNetX MNXR148315

29. 7alpha-Hydroxy-5beta-cholestan-3-one:NADP+ delta4-oxidoreductase, EC 1.3.1.3, 1.3.99.6
   7alpha-hydroxycholest-4-en-3-one + H+ + NADPH → 7alpha-hydroxy-5beta-cholestan-3-one + NADP+  (cytosol)
   Genes: AKR1D1
   Evidence: PMID 7508385
   Rhea 46641, 46640; KEGG R04817; MetaNetX MNXR148981

30. 3alpha,7alpha-Dihydroxy-5beta-cholestane:NAD+ oxidoreductase (B-specific), EC 1.1.1.50
   7alpha-hydroxy-5beta-cholestan-3-one + H+ + NADH → 5beta-cholestane-3alpha,7alpha-diol + NAD+  (cytosol)
   Genes: AKR1C4
   Evidence: PMID 1554355, 1591235, 3459552
   KEGG R04818; MetaNetX MNXR148983

31. 3alpha,7alpha-dihydroxy-5beta-cholestanate:CoA ligase (AMP-forming), EC 6.2.1.28, 6.2.1.7
   3alpha,7alpha-dihydroxy-5beta-cholestanate + ATP + CoA → 25(R)DHCA-CoA + AMP + PPi  (endoplasmic reticulum)
   Genes: SLC27A5 or SLC27A2
   Evidence: PMID 10198260, 12543708, 3183523
   KEGG R08738; MetaNetX MNXR105206, MNXR108935

32. alpha-methylacyl-CoA racemase (reductase), EC 5.1.99.4
   25(R)DHCA-CoA + 0.5 O2 → 3alpha,7alpha-dihydroxy-5beta-cholest-24-enoyl-CoA + H2O  (endoplasmic reticulum)
   Genes: AMACR
   MetaNetX MNXR95798

33. 3alpha,7alpha-dihydroxy-5beta-cholestanate:CoA ligase (AMP-forming), EC 6.2.1.28, 6.2.1.7
   3alpha,7alpha-dihydroxy-5beta-cholestanate + ATP + CoA → 25(R)DHCA-CoA + AMP + PPi  (peroxisome)
   Genes: SLC27A5 or SLC27A2
   Evidence: PMID 10198260, 12543708, 3183523
   KEGG R08738; MetaNetX MNXR105206, MNXR108935

34. alpha-methylacyl-CoA racemase (reductase), EC 5.1.99.4
   25(R)DHCA-CoA + 0.5 O2 → 3alpha,7alpha-dihydroxy-5beta-cholest-24-enoyl-CoA + H2O  (peroxisome)
   Genes: AMACR
   MetaNetX MNXR95798

35. propionyl-CoA C2-trimethyltridecanoyltransferase, EC 2.3.1.176
   25(R)DHCA-CoA + CoA + O2 → chenodeoxycholoyl-CoA + H2O + propanoyl-CoA  (peroxisome)
   Genes: SCP2
   Evidence: PMID 10706581
   MetaNetX MNXR103560

36. bile acid-CoA: amino acid N-acyltransferase, EC 2.3.1.65
   chenodeoxycholoyl-CoA + glycine → CoA + glycochenodeoxycholate  (peroxisome)
   Genes: BAAT
   Rhea 49788; KEGG R08744; MetaNetX MNXR153081

37. 3alpha,7alpha-dihydroxy-5beta-cholanoyl-CoA:taurine N-choloyltransferase, EC 2.3.1.65
   chenodeoxycholoyl-CoA + taurine → CoA + taurochenodeoxycholate  (peroxisome)
   Genes: BAAT
   Evidence: PMID 12810727, 6884990
   Rhea 49784; KEGG R08745; MetaNetX MNXR153084

38. cholesterol 25-hydroxylase (cholesterol), EC 1.14.99.38
   cholesterol + H+ + NADPH + O2 → 25-hydroxycholesterol + H2O + NADP+  (endoplasmic reticulum)
   Genes: CH25H
   Evidence: PMID 9852097
   Rhea 46133, 46132; MetaNetX MNXR96660

39. cytochrome P450 (25-hydroxycholesterol), EC 1.14.14.29
   25-hydroxycholesterol + H+ + NADPH + O2 → cholest-5-ene-3beta,7alpha,25-triol + H2O + NADP+  (endoplasmic reticulum)
   Genes: CYP7B1
   Evidence: PMID 10588945
   Rhea 24308; KEGG R07209; MetaNetX MNXR102295

Subsystem: Bile Acid Biosynthesis